Transport, extracellular in Homo sapiens (part 16 of 16)
Subsystem of ecModel_batch (SysBioChalmers/EnzymeConstrained_humanModels), a genome-scale metabolic model of Homo sapiens. It holds 3225 reactions and 348 genes.
The model file names no subsystems; reactions are grouped by the subsystem or pathway that their identifiers have in BiGG, VMH, KEGG or MetaCyc, so a group may be only a fragment of its pathway.

- H+ [cytosol] + Tryptophanyl-Glutamyl-Proline [cytosol] → H+ [extracellular] + Tryptophanyl-Glutamyl-Proline [extracellular]. Transport of TrpGluPro, Extracellular (reversible), encoded by SLC15A1 or SLC15A2.
- H+ [extracellular] + Tryptophanyl-Glutamyl-Tyrosine [extracellular] → H+ [cytosol] + Tryptophanyl-Glutamyl-Tyrosine [cytosol]. Transport of TrpGlutyr, Extracellular, encoded by SLC15A1 or SLC15A2.
- H+ [cytosol] + Tryptophanyl-Glutamyl-Tyrosine [cytosol] → H+ [extracellular] + Tryptophanyl-Glutamyl-Tyrosine [extracellular]. Transport of TrpGlutyr, Extracellular (reversible), encoded by SLC15A1 or SLC15A2.
- H+ [extracellular] + Tryptophanyl-Glycyl-Leucine [extracellular] → H+ [cytosol] + Tryptophanyl-Glycyl-Leucine [cytosol]. Transport of TrpGlyLeu, Extracellular, encoded by SLC15A1 or SLC15A2.
- H+ [cytosol] + Tryptophanyl-Glycyl-Leucine [cytosol] → H+ [extracellular] + Tryptophanyl-Glycyl-Leucine [extracellular]. Transport of TrpGlyLeu, Extracellular (reversible), encoded by SLC15A1 or SLC15A2.
- H+ [extracellular] + Tryptophanyl-Glycyl-Phenylalanine [extracellular] → H+ [cytosol] + Tryptophanyl-Glycyl-Phenylalanine [cytosol]. Transport of TrpGlyPhe, Extracellular, encoded by SLC15A1 or SLC15A2.
- H+ [cytosol] + Tryptophanyl-Glycyl-Phenylalanine [cytosol] → H+ [extracellular] + Tryptophanyl-Glycyl-Phenylalanine [extracellular]. Transport of TrpGlyPhe, Extracellular (reversible), encoded by SLC15A1 or SLC15A2.
- H+ [extracellular] + Tryptophanyl-Glycyl-Valine [extracellular] → H+ [cytosol] + Tryptophanyl-Glycyl-Valine [cytosol]. Transport of TrpGlyVal, Extracellular, encoded by SLC15A1 or SLC15A2.
- H+ [cytosol] + Tryptophanyl-Glycyl-Valine [cytosol] → H+ [extracellular] + Tryptophanyl-Glycyl-Valine [extracellular]. Transport of TrpGlyVal, Extracellular (reversible), encoded by SLC15A1 or SLC15A2.
- H+ [extracellular] + Tryptophanyl-Histidyl-Methionine [extracellular] → H+ [cytosol] + Tryptophanyl-Histidyl-Methionine [cytosol]. Transport of TrpHisMet, Extracellular, encoded by SLC15A1 or SLC15A2.
- H+ [cytosol] + Tryptophanyl-Histidyl-Methionine [cytosol] → H+ [extracellular] + Tryptophanyl-Histidyl-Methionine [extracellular]. Transport of TrpHisMet, Extracellular (reversible), encoded by SLC15A1 or SLC15A2.
- H+ [extracellular] + Tryptophanyl-Isoleucyl-Lysine [extracellular] → H+ [cytosol] + Tryptophanyl-Isoleucyl-Lysine [cytosol]. Transport of TrpIleLys, Extracellular, encoded by SLC15A1 or SLC15A2.
- H+ [cytosol] + Tryptophanyl-Isoleucyl-Lysine [cytosol] → H+ [extracellular] + Tryptophanyl-Isoleucyl-Lysine [extracellular]. Transport of TrpIleLys, Extracellular (reversible), encoded by SLC15A1 or SLC15A2.
- H+ [extracellular] + Tryptophanyl-Isoleucyl-Tryptophan [extracellular] → H+ [cytosol] + Tryptophanyl-Isoleucyl-Tryptophan [cytosol]. Transport of TrpIleTrp, Extracellular, encoded by SLC15A1 or SLC15A2.
- H+ [cytosol] + Tryptophanyl-Isoleucyl-Tryptophan [cytosol] → H+ [extracellular] + Tryptophanyl-Isoleucyl-Tryptophan [extracellular]. Transport of TrpIleTrp, Extracellular (reversible), encoded by SLC15A1 or SLC15A2.
- H+ [extracellular] + Tryptophanyl-Leucyl-Valine [extracellular] → H+ [cytosol] + Tryptophanyl-Leucyl-Valine [cytosol]. Transport of TrpLeuVal, Extracellular, encoded by SLC15A1 or SLC15A2.
- H+ [cytosol] + Tryptophanyl-Leucyl-Valine [cytosol] → H+ [extracellular] + Tryptophanyl-Leucyl-Valine [extracellular]. Transport of TrpLeuVal, Extracellular (reversible), encoded by SLC15A1 or SLC15A2.
- H+ [extracellular] + Tryptophanyl-Lysine [extracellular] → H+ [cytosol] + Tryptophanyl-Lysine [cytosol]. Transport of TrpLys, Extracellular, encoded by SLC15A1 or SLC15A2.
- H+ [cytosol] + Tryptophanyl-Lysine [cytosol] → H+ [extracellular] + Tryptophanyl-Lysine [extracellular]. Transport of TrpLys, Extracellular (reversible), encoded by SLC15A1 or SLC15A2.
- H+ [extracellular] + Tryptophanyl-Methionyl-Arginine [extracellular] → H+ [cytosol] + Tryptophanyl-Methionyl-Arginine [cytosol]. Transport of TrpMetArg, Extracellular, encoded by SLC15A1 or SLC15A2.
- H+ [cytosol] + Tryptophanyl-Methionyl-Arginine [cytosol] → H+ [extracellular] + Tryptophanyl-Methionyl-Arginine [extracellular]. Transport of TrpMetArg, Extracellular (reversible), encoded by SLC15A1 or SLC15A2.
- H+ [extracellular] + Tryptophanyl-Methionyl-Valine [extracellular] → H+ [cytosol] + Tryptophanyl-Methionyl-Valine [cytosol]. Transport of TrpMetVal, Extracellular, encoded by SLC15A1 or SLC15A2.
- H+ [cytosol] + Tryptophanyl-Methionyl-Valine [cytosol] → H+ [extracellular] + Tryptophanyl-Methionyl-Valine [extracellular]. Transport of TrpMetVal, Extracellular (reversible), encoded by SLC15A1 or SLC15A2.
- H+ [extracellular] + Tryptophanyl-Phenylalanine [extracellular] → H+ [cytosol] + Tryptophanyl-Phenylalanine [cytosol]. Transport of TrpPhe, Extracellular, encoded by SLC15A1 or SLC15A2.
- H+ [cytosol] + Tryptophanyl-Phenylalanine [cytosol] → H+ [extracellular] + Tryptophanyl-Phenylalanine [extracellular]. Transport of TrpPhe, Extracellular (reversible), encoded by SLC15A1 or SLC15A2.
- H+ [extracellular] + Tryptophanyl-Prolyl-Glycine [extracellular] → H+ [cytosol] + Tryptophanyl-Prolyl-Glycine [cytosol]. Transport of TrpProGly, Extracellular, encoded by SLC15A1 or SLC15A2.
- H+ [cytosol] + Tryptophanyl-Prolyl-Glycine [cytosol] → H+ [extracellular] + Tryptophanyl-Prolyl-Glycine [extracellular]. Transport of TrpProGly, Extracellular (reversible), encoded by SLC15A1 or SLC15A2.
- H+ [extracellular] + Tryptophanyl-Prolyl-Leucine [extracellular] → H+ [cytosol] + Tryptophanyl-Prolyl-Leucine [cytosol]. Transport of TrpProLeu, Extracellular, encoded by SLC15A1 or SLC15A2.
- H+ [cytosol] + Tryptophanyl-Prolyl-Leucine [cytosol] → H+ [extracellular] + Tryptophanyl-Prolyl-Leucine [extracellular]. Transport of TrpProLeu, Extracellular (reversible), encoded by SLC15A1 or SLC15A2.
- H+ [extracellular] + Tryptophanyl-Prolyl-Valine [extracellular] → H+ [cytosol] + Tryptophanyl-Prolyl-Valine [cytosol]. Transport of TrpProVal, Extracellular, encoded by SLC15A1 or SLC15A2.
- H+ [cytosol] + Tryptophanyl-Prolyl-Valine [cytosol] → H+ [extracellular] + Tryptophanyl-Prolyl-Valine [extracellular]. Transport of TrpProVal, Extracellular (reversible), encoded by SLC15A1 or SLC15A2.
- H+ [extracellular] + Tryptophanyl-Seryl-Tyrosine [extracellular] → H+ [cytosol] + Tryptophanyl-Seryl-Tyrosine [cytosol]. Transport of TrpSertyr, Extracellular, encoded by SLC15A1 or SLC15A2.
- H+ [cytosol] + Tryptophanyl-Seryl-Tyrosine [cytosol] → H+ [extracellular] + Tryptophanyl-Seryl-Tyrosine [extracellular]. Transport of TrpSertyr, Extracellular (reversible), encoded by SLC15A1 or SLC15A2.
- H+ [extracellular] + Tryptophanyl-Threonyl-Glutamate [extracellular] → H+ [cytosol] + Tryptophanyl-Threonyl-Glutamate [cytosol]. Transport of TrpThrGlu, Extracellular, encoded by SLC15A1 or SLC15A2.
- H+ [cytosol] + Tryptophanyl-Threonyl-Glutamate [cytosol] → H+ [extracellular] + Tryptophanyl-Threonyl-Glutamate [extracellular]. Transport of TrpThrGlu, Extracellular (reversible), encoded by SLC15A1 or SLC15A2.
- H+ [extracellular] + Tryptophanyl-Threonyl-Isoleucine [extracellular] → H+ [cytosol] + Tryptophanyl-Threonyl-Isoleucine [cytosol]. Transport of TrpThrIle, Extracellular, encoded by SLC15A1 or SLC15A2.
- H+ [cytosol] + Tryptophanyl-Threonyl-Isoleucine [cytosol] → H+ [extracellular] + Tryptophanyl-Threonyl-Isoleucine [extracellular]. Transport of TrpThrIle, Extracellular (reversible), encoded by SLC15A1 or SLC15A2.
- H+ [extracellular] + Tryptophanyl-Threonyl-Tyrosine [extracellular] → H+ [cytosol] + Tryptophanyl-Threonyl-Tyrosine [cytosol]. Transport of TrpThrtyr, Extracellular, encoded by SLC15A1 or SLC15A2.
- H+ [cytosol] + Tryptophanyl-Threonyl-Tyrosine [cytosol] → H+ [extracellular] + Tryptophanyl-Threonyl-Tyrosine [extracellular]. Transport of TrpThrtyr, Extracellular (reversible), encoded by SLC15A1 or SLC15A2.
- H+ [extracellular] + Tryptophanyl-Tyrosyl-Glutamine [extracellular] → H+ [cytosol] + Tryptophanyl-Tyrosyl-Glutamine [cytosol]. Transport of TrptyrGln, Extracellular, encoded by SLC15A1 or SLC15A2.
- H+ [cytosol] + Tryptophanyl-Tyrosyl-Glutamine [cytosol] → H+ [extracellular] + Tryptophanyl-Tyrosyl-Glutamine [extracellular]. Transport of TrptyrGln, Extracellular (reversible), encoded by SLC15A1 or SLC15A2.
- H+ [extracellular] + Tryptophanyl-Tyrosyl-Tyrosine [extracellular] → H+ [cytosol] + Tryptophanyl-Tyrosyl-Tyrosine [cytosol]. Transport of Trptyrtyr, Extracellular, encoded by SLC15A1 or SLC15A2.
- H+ [cytosol] + Tryptophanyl-Tyrosyl-Tyrosine [cytosol] → H+ [extracellular] + Tryptophanyl-Tyrosyl-Tyrosine [extracellular]. Transport of Trptyrtyr, Extracellular (reversible), encoded by SLC15A1 or SLC15A2.
- H+ [extracellular] + Tryptophanyl-Valyl-Aspartate [extracellular] → H+ [cytosol] + Tryptophanyl-Valyl-Aspartate [cytosol]. Transport of TrpValAsp, Extracellular, encoded by SLC15A1 or SLC15A2.
- H+ [cytosol] + Tryptophanyl-Valyl-Aspartate [cytosol] → H+ [extracellular] + Tryptophanyl-Valyl-Aspartate [extracellular]. Transport of TrpValAsp, Extracellular (reversible), encoded by SLC15A1 or SLC15A2.
- H+ [extracellular] + Tyrosyl-Alanine [extracellular] → H+ [cytosol] + Tyrosyl-Alanine [cytosol]. Transport of TyrAla, Extracellular, encoded by SLC15A1 or SLC15A2.
- H+ [cytosol] + Tyrosyl-Alanine [cytosol] → H+ [extracellular] + Tyrosyl-Alanine [extracellular]. Transport of TyrAla, Extracellular (reversible), encoded by SLC15A1 or SLC15A2.
- H+ [extracellular] + Tyrosyl-Alaninyl-Phenylalanine [extracellular] → H+ [cytosol] + Tyrosyl-Alaninyl-Phenylalanine [cytosol]. Transport of TyrAlaPhe, Extracellular, encoded by SLC15A1 or SLC15A2.
- H+ [cytosol] + Tyrosyl-Alaninyl-Phenylalanine [cytosol] → H+ [extracellular] + Tyrosyl-Alaninyl-Phenylalanine [extracellular]. Transport of TyrAlaPhe, Extracellular (reversible), encoded by SLC15A1 or SLC15A2.
- H+ [extracellular] + Tyrosyl-Arginyl-Glutamate [extracellular] → H+ [cytosol] + Tyrosyl-Arginyl-Glutamate [cytosol]. Transport of TyrArgGlu, Extracellular, encoded by SLC15A1 or SLC15A2.
- H+ [cytosol] + Tyrosyl-Arginyl-Glutamate [cytosol] → H+ [extracellular] + Tyrosyl-Arginyl-Glutamate [extracellular]. Transport of TyrArgGlu, Extracellular (reversible), encoded by SLC15A1 or SLC15A2.
- H+ [extracellular] + Tyrosyl-Arginyl-Serine [extracellular] → H+ [cytosol] + Tyrosyl-Arginyl-Serine [cytosol]. Transport of TyrArgSer, Extracellular, encoded by SLC15A1 or SLC15A2.
- H+ [cytosol] + Tyrosyl-Arginyl-Serine [cytosol] → H+ [extracellular] + Tyrosyl-Arginyl-Serine [extracellular]. Transport of TyrArgSer, Extracellular (reversible), encoded by SLC15A1 or SLC15A2.
- H+ [extracellular] + Tyrosyl-Aspartyl-Arginine [extracellular] → H+ [cytosol] + Tyrosyl-Aspartyl-Arginine [cytosol]. Transport of TyrAspArg, Extracellular, encoded by SLC15A1 or SLC15A2.
- H+ [cytosol] + Tyrosyl-Aspartyl-Arginine [cytosol] → H+ [extracellular] + Tyrosyl-Aspartyl-Arginine [extracellular]. Transport of TyrAspArg, Extracellular (reversible), encoded by SLC15A1 or SLC15A2.
- H+ [extracellular] + Tyrosyl-Cysteinyl-Glycine [extracellular] → H+ [cytosol] + Tyrosyl-Cysteinyl-Glycine [cytosol]. Transport of TyrCysGly, Extracellular, encoded by SLC15A1 or SLC15A2.
- H+ [cytosol] + Tyrosyl-Cysteinyl-Glycine [cytosol] → H+ [extracellular] + Tyrosyl-Cysteinyl-Glycine [extracellular]. Transport of TyrCysGly, Extracellular (reversible), encoded by SLC15A1 or SLC15A2.
- H+ [extracellular] + Tyrosyl-Cysteinyl-Threonine [extracellular] → H+ [cytosol] + Tyrosyl-Cysteinyl-Threonine [cytosol]. Transport of TyrCysThr, Extracellular, encoded by SLC15A1 or SLC15A2.
- H+ [cytosol] + Tyrosyl-Cysteinyl-Threonine [cytosol] → H+ [extracellular] + Tyrosyl-Cysteinyl-Threonine [extracellular]. Transport of TyrCysThr, Extracellular (reversible), encoded by SLC15A1 or SLC15A2.
- H+ [extracellular] + Tyrosyl-Glutamate [extracellular] → H+ [cytosol] + Tyrosyl-Glutamate [cytosol]. Transport of TyrGlu, Extracellular, encoded by SLC15A1 or SLC15A2.
- H+ [cytosol] + Tyrosyl-Glutamate [cytosol] → H+ [extracellular] + Tyrosyl-Glutamate [extracellular]. Transport of TyrGlu, Extracellular (reversible), encoded by SLC15A1 or SLC15A2.
- H+ [extracellular] + Tyrosyl-Leucyl-Arginine [extracellular] → H+ [cytosol] + Tyrosyl-Leucyl-Arginine [cytosol]. Transport of TyrLeuArg, Extracellular, encoded by SLC15A1 or SLC15A2.
- H+ [cytosol] + Tyrosyl-Leucyl-Arginine [cytosol] → H+ [extracellular] + Tyrosyl-Leucyl-Arginine [extracellular]. Transport of TyrLeuArg, Extracellular (reversible), encoded by SLC15A1 or SLC15A2.
- H+ [extracellular] + Tyrosyl-Phenylalanyl-Tyrosine [extracellular] → H+ [cytosol] + Tyrosyl-Phenylalanyl-Tyrosine [cytosol]. Transport of TyrPhetyr, Extracellular, encoded by SLC15A1 or SLC15A2.
- H+ [cytosol] + Tyrosyl-Phenylalanyl-Tyrosine [cytosol] → H+ [extracellular] + Tyrosyl-Phenylalanyl-Tyrosine [extracellular]. Transport of TyrPhetyr, Extracellular (reversible), encoded by SLC15A1 or SLC15A2.
- H+ [extracellular] + Tyrosyl-Threonine [extracellular] → H+ [cytosol] + Tyrosyl-Threonine [cytosol]. Transport of TyrThr, Extracellular, encoded by SLC15A1 or SLC15A2.
- H+ [cytosol] + Tyrosyl-Threonine [cytosol] → H+ [extracellular] + Tyrosyl-Threonine [extracellular]. Transport of TyrThr, Extracellular (reversible), encoded by SLC15A1 or SLC15A2.
- H+ [extracellular] + Tyrosyl-Tryptophanyl-Phenylalanine [extracellular] → H+ [cytosol] + Tyrosyl-Tryptophanyl-Phenylalanine [cytosol]. Transport of TyrTrpPhe, Extracellular, encoded by SLC15A1 or SLC15A2.
- H+ [cytosol] + Tyrosyl-Tryptophanyl-Phenylalanine [cytosol] → H+ [extracellular] + Tyrosyl-Tryptophanyl-Phenylalanine [extracellular]. Transport of TyrTrpPhe, Extracellular (reversible), encoded by SLC15A1 or SLC15A2.
- H+ [extracellular] + Tyrosyl-Tyrosine [extracellular] → H+ [cytosol] + Tyrosyl-Tyrosine [cytosol]. Transport of Tyrtyr, Extracellular, encoded by SLC15A1 or SLC15A2.
- H+ [cytosol] + Tyrosyl-Tyrosine [cytosol] → H+ [extracellular] + Tyrosyl-Tyrosine [extracellular]. Transport of Tyrtyr, Extracellular (reversible), encoded by SLC15A1 or SLC15A2.
- H+ [extracellular] + Tyrosyl-Valyl-Methionine [extracellular] → H+ [cytosol] + Tyrosyl-Valyl-Methionine [cytosol]. Transport of TyrValMet, Extracellular, encoded by SLC15A1 or SLC15A2.
- H+ [cytosol] + Tyrosyl-Valyl-Methionine [cytosol] → H+ [extracellular] + Tyrosyl-Valyl-Methionine [extracellular]. Transport of TyrValMet, Extracellular (reversible), encoded by SLC15A1 or SLC15A2.
- H+ [extracellular] + Valyl-Arginyl-Glycine [extracellular] → H+ [cytosol] + Valyl-Arginyl-Glycine [cytosol]. Transport of ValArgGly, Extracellular, encoded by SLC15A1 or SLC15A2.
- H+ [cytosol] + Valyl-Arginyl-Glycine [cytosol] → H+ [extracellular] + Valyl-Arginyl-Glycine [extracellular]. Transport of ValArgGly, Extracellular (reversible), encoded by SLC15A1 or SLC15A2.
- H+ [extracellular] + Valyl-Histidyl-Asparagine [extracellular] → H+ [cytosol] + Valyl-Histidyl-Asparagine [cytosol]. Transport of ValHisAsn, Extracellular, encoded by SLC15A1 or SLC15A2.
- H+ [cytosol] + Valyl-Histidyl-Asparagine [cytosol] → H+ [extracellular] + Valyl-Histidyl-Asparagine [extracellular]. Transport of ValHisAsn, Extracellular (reversible), encoded by SLC15A1 or SLC15A2.
- H+ [extracellular] + Valyl-Leucyl-Phenylalanine [extracellular] → H+ [cytosol] + Valyl-Leucyl-Phenylalanine [cytosol]. Transport of ValLeuPhe, Extracellular, encoded by SLC15A1 or SLC15A2.
- H+ [cytosol] + Valyl-Leucyl-Phenylalanine [cytosol] → H+ [extracellular] + Valyl-Leucyl-Phenylalanine [extracellular]. Transport of ValLeuPhe, Extracellular (reversible), encoded by SLC15A1 or SLC15A2.
- H+ [extracellular] + Valyl-Lysyl-Tyrosine [extracellular] → H+ [cytosol] + Valyl-Lysyl-Tyrosine [cytosol]. Transport of ValLystyr, Extracellular, encoded by SLC15A1 or SLC15A2.
- H+ [cytosol] + Valyl-Lysyl-Tyrosine [cytosol] → H+ [extracellular] + Valyl-Lysyl-Tyrosine [extracellular]. Transport of ValLystyr, Extracellular (reversible), encoded by SLC15A1 or SLC15A2.
- H+ [extracellular] + Valyl-Phenylalanyl-Arginine [extracellular] → H+ [cytosol] + Valyl-Phenylalanyl-Arginine [cytosol]. Transport of ValPheArg, Extracellular, encoded by SLC15A1 or SLC15A2.
- H+ [cytosol] + Valyl-Phenylalanyl-Arginine [cytosol] → H+ [extracellular] + Valyl-Phenylalanyl-Arginine [extracellular]. Transport of ValPheArg, Extracellular (reversible), encoded by SLC15A1 or SLC15A2.
- H+ [extracellular] + Valyl-Prolyl-Tryptophan [extracellular] → H+ [cytosol] + Valyl-Prolyl-Tryptophan [cytosol]. Transport of ValProTrp, Extracellular, encoded by SLC15A1 or SLC15A2.
- H+ [cytosol] + Valyl-Prolyl-Tryptophan [cytosol] → H+ [extracellular] + Valyl-Prolyl-Tryptophan [extracellular]. Transport of ValProTrp, Extracellular (reversible), encoded by SLC15A1 or SLC15A2.
- H+ [extracellular] + Valyl-Seryl-Arginine [extracellular] → H+ [cytosol] + Valyl-Seryl-Arginine [cytosol]. Transport of ValSerArg, Extracellular, encoded by SLC15A1 or SLC15A2.
- H+ [cytosol] + Valyl-Seryl-Arginine [cytosol] → H+ [extracellular] + Valyl-Seryl-Arginine [extracellular]. Transport of ValSerArg, Extracellular (reversible), encoded by SLC15A1 or SLC15A2.
- H+ [extracellular] + Valyl-Tryptophanyl-Phenylalanine [extracellular] → H+ [cytosol] + Valyl-Tryptophanyl-Phenylalanine [cytosol]. Transport of ValTrpPhe, Extracellular, encoded by SLC15A1 or SLC15A2.
- H+ [cytosol] + Valyl-Tryptophanyl-Phenylalanine [cytosol] → H+ [extracellular] + Valyl-Tryptophanyl-Phenylalanine [extracellular]. Transport of ValTrpPhe, Extracellular (reversible), encoded by SLC15A1 or SLC15A2.
- H+ [extracellular] + Valyl-Tryptophanyl-Valine [extracellular] → H+ [cytosol] + Valyl-Tryptophanyl-Valine [cytosol]. Transport of ValTrpVal, Extracellular, encoded by SLC15A1 or SLC15A2.
- H+ [cytosol] + Valyl-Tryptophanyl-Valine [cytosol] → H+ [extracellular] + Valyl-Tryptophanyl-Valine [extracellular]. Transport of ValTrpVal, Extracellular (reversible), encoded by SLC15A1 or SLC15A2.
- H+ [extracellular] + Valyl-Valine [extracellular] → H+ [cytosol] + Valyl-Valine [cytosol]. Transport of ValVal, Extracellular, encoded by SLC15A1 or SLC15A2.
- H+ [cytosol] + Valyl-Valine [cytosol] → H+ [extracellular] + Valyl-Valine [extracellular]. Transport of ValVal, Extracellular (reversible), encoded by SLC15A1 or SLC15A2.
- H+ [extracellular] + Tryptophanyl-Glycyl-Aspartate [extracellular] → H+ [cytosol] + Tryptophanyl-Glycyl-Aspartate [cytosol]. Transport of TrpGlyAsp, Extracellular, encoded by SLC15A1 or SLC15A2.
- H+ [cytosol] + Tryptophanyl-Glycyl-Aspartate [cytosol] → H+ [extracellular] + Tryptophanyl-Glycyl-Aspartate [extracellular]. Transport of TrpGlyAsp, Extracellular (reversible), encoded by SLC15A1 or SLC15A2.
- 1-Gamma-Linolenoyl-Cholesterol, Cholesterol-Ester (18:3, Delta 6, 9, 12) [extracellular] → 1-Gamma-Linolenoyl-Cholesterol, Cholesterol-Ester (18:3, Delta 6, 9, 12) [cytosol]. Transport of 1-Gamma-Linolenoyl-Cholesterol, Cholesterol-Ester (18:3, Delta 6, 9, 12), no gene assigned.
- 1-Gamma-Linolenoyl-Cholesterol, Cholesterol-Ester (18:3, Delta 6, 9, 12) [cytosol] → 1-Gamma-Linolenoyl-Cholesterol, Cholesterol-Ester (18:3, Delta 6, 9, 12) [extracellular]. Transport of 1-Gamma-Linolenoyl-Cholesterol, Cholesterol-Ester (18:3, Delta 6, 9, 12) (reversible), no gene assigned.
- 1-Linoleoyl-Cholesterol, Cholesterol-Ester (18:2, Delta 9, 12) [extracellular] → 1-Linoleoyl-Cholesterol, Cholesterol-Ester (18:2, Delta 9, 12) [cytosol]. Transport of 1-Gamma-Linolenoyl-Cholesterol, Cholesterol-Ester (18:2, Delta 9, 12), no gene assigned.
- 1-Linoleoyl-Cholesterol, Cholesterol-Ester (18:2, Delta 9, 12) [cytosol] → 1-Linoleoyl-Cholesterol, Cholesterol-Ester (18:2, Delta 9, 12) [extracellular]. Transport of 1-Gamma-Linolenoyl-Cholesterol, Cholesterol-Ester (18:2, Delta 9, 12) (reversible), no gene assigned.
- 1-Vaccenoyl-Cholesterol, Cholesterol-Ester (18:1, Delta 11) [extracellular] → 1-Vaccenoyl-Cholesterol, Cholesterol-Ester (18:1, Delta 11) [cytosol]. Transport of 1-Vaccenoyl-Cholesterol, Cholesterol-Ester (18:1, Delta 11), no gene assigned.
- 1-Vaccenoyl-Cholesterol, Cholesterol-Ester (18:1, Delta 11) [cytosol] → 1-Vaccenoyl-Cholesterol, Cholesterol-Ester (18:1, Delta 11) [extracellular]. Transport of 1-Vaccenoyl-Cholesterol, Cholesterol-Ester (18:1, Delta 11) (reversible), no gene assigned.
- 1-Timnodnoyl-Cholesterol, Cholesterol-Ester (20:5, Delta 5,8,11,14,17) [extracellular] → 1-Timnodnoyl-Cholesterol, Cholesterol-Ester (20:5, Delta 5,8,11,14,17) [cytosol]. Transport of 1-Timnodnoyl-Cholesterol, Cholesterol-Ester (20:5, Delta 5, 8, 11, 14, 17), no gene assigned.
- 1-Timnodnoyl-Cholesterol, Cholesterol-Ester (20:5, Delta 5,8,11,14,17) [cytosol] → 1-Timnodnoyl-Cholesterol, Cholesterol-Ester (20:5, Delta 5,8,11,14,17) [extracellular]. Transport of 1-Timnodnoyl-Cholesterol, Cholesterol-Ester (20:5, Delta 5, 8, 11, 14, 17) (reversible), no gene assigned.
- Cholesteryl Arachidonate, Cholesterol-Ester (20:4, Delta 5,8,11,14) [extracellular] → Cholesteryl Arachidonate, Cholesterol-Ester (20:4, Delta 5,8,11,14) [cytosol]. Transport of Cholesteryl Arachidonate, Cholesterol-Ester (20:4, Delta 5, 8, 11, 14), no gene assigned.
- Cholesteryl Arachidonate, Cholesterol-Ester (20:4, Delta 5,8,11,14) [cytosol] → Cholesteryl Arachidonate, Cholesterol-Ester (20:4, Delta 5,8,11,14) [extracellular]. Transport of Cholesteryl Arachidonate, Cholesterol-Ester (20:4, Delta 5, 8, 11, 14) (reversible), no gene assigned.
- Cholesteryl Docosahexanoate, Cholesterol-Ester (22:6, Delta 4,7,10,13,16,19) [extracellular] → Cholesteryl Docosahexanoate, Cholesterol-Ester (22:6, Delta 4,7,10,13,16,19) [cytosol]. Transport of Cholesteryl Docosahexanoate, Cholesterol-Ester (22:6, Delta 4, 7, 10, 13, 16, 19), no gene assigned.
- Cholesteryl Docosahexanoate, Cholesterol-Ester (22:6, Delta 4,7,10,13,16,19) [cytosol] → Cholesteryl Docosahexanoate, Cholesterol-Ester (22:6, Delta 4,7,10,13,16,19) [extracellular]. Transport of Cholesteryl Docosahexanoate, Cholesterol-Ester (22:6, Delta 4, 7, 10, 13, 16, 19) (reversible), no gene assigned.
- 3alpha,7alpha-dihydroxy-5beta-cholestanate [cytosol] + ATP [cytosol] + H2O [cytosol] → ADP [cytosol] + H+ [cytosol] + Pi [cytosol] + 3alpha,7alpha-dihydroxy-5beta-cholestanate [extracellular]. Transport of 3Alpha, 7Alpha-Dihydroxy-5Beta-Cholestanate, Active Transport, encoded by ABCB11 or ABCC3 or ABCC11.
- Na+ [extracellular] + 3alpha,7alpha-dihydroxy-5beta-cholestanate [extracellular] → 3alpha,7alpha-dihydroxy-5beta-cholestanate [cytosol] + Na+ [cytosol]. Transport of 3Alpha, 7Alpha-Dihydroxy-5Beta-Cholestanate, Sodium Symport (reversible), encoded by SLC10A1.
- 3alpha,7alpha-dihydroxy-5beta-cholestanate [cytosol] + Na+ [cytosol] → Na+ [extracellular] + 3alpha,7alpha-dihydroxy-5beta-cholestanate [extracellular]. Transport of 3Alpha, 7Alpha-Dihydroxy-5Beta-Cholestanate, Sodium Symport, encoded by SLC10A1.
- 3alpha,7alpha,12alpha-trihydroxy-5beta-cholestanate [cytosol] + ATP [cytosol] + H2O [cytosol] → ADP [cytosol] + H+ [cytosol] + Pi [cytosol] + 3alpha,7alpha,12alpha-trihydroxy-5beta-cholestanate [extracellular]. Transport of 3Alpha, 7Alpha, 12Alpha-Trihydroxy-5Beta-Cholestanoate, Active Transport, encoded by ABCB11 or ABCC3 or ABCC11.
- Na+ [extracellular] + 3alpha,7alpha,12alpha-trihydroxy-5beta-cholestanate [extracellular] → 3alpha,7alpha,12alpha-trihydroxy-5beta-cholestanate [cytosol] + Na+ [cytosol]. Transport of 3Alpha, 7Alpha, 12Alpha-Trihydroxy-5Beta-Cholestanoate, Sodium Symport (reversible), encoded by SLC10A1.
- 3alpha,7alpha,12alpha-trihydroxy-5beta-cholestanate [cytosol] + Na+ [cytosol] → Na+ [extracellular] + 3alpha,7alpha,12alpha-trihydroxy-5beta-cholestanate [extracellular]. Transport of 3Alpha, 7Alpha, 12Alpha-Trihydroxy-5Beta-Cholestanoate, Sodium Symport, encoded by SLC10A1.
- 5beta-cholestane-3alpha,7alpha,26-triol [cytosol] + ATP [cytosol] + H2O [cytosol] → ADP [cytosol] + H+ [cytosol] + Pi [cytosol] + 5beta-cholestane-3alpha,7alpha,26-triol [extracellular]. Transport of 5Beta-Cholestane-3Alpha, 7Alpha, 26-Triol, Active Transport, encoded by ABCB11 or ABCC3 or ABCC11.
- Na+ [extracellular] + 5beta-cholestane-3alpha,7alpha,26-triol [extracellular] → 5beta-cholestane-3alpha,7alpha,26-triol [cytosol] + Na+ [cytosol]. Transport of 5Beta-Cholestane-3Alpha, 7Alpha, 26-Triol, Sodium Symport (reversible), encoded by SLC10A1.
- 5beta-cholestane-3alpha,7alpha,26-triol [cytosol] + Na+ [cytosol] → Na+ [extracellular] + 5beta-cholestane-3alpha,7alpha,26-triol [extracellular]. Transport of 5Beta-Cholestane-3Alpha, 7Alpha, 26-Triol, Sodium Symport, encoded by SLC10A1.
- 7alpha-hydroxycholest-4-en-3-one [cytosol] + ATP [cytosol] + H2O [cytosol] → ADP [cytosol] + H+ [cytosol] + Pi [cytosol] + 7alpha-hydroxycholest-4-en-3-one [extracellular]. Transport of 7Alpha-Hydroxycholest-4-En-3-One, Active Transport, encoded by ABCB11 or ABCC3 or ABCC11.
- Na+ [extracellular] + 7alpha-hydroxycholest-4-en-3-one [extracellular] → 7alpha-hydroxycholest-4-en-3-one [cytosol] + Na+ [cytosol]. Transport of 7Alpha-Hydroxycholest-4-En-3-One, Sodium Symport (reversible), encoded by SLC10A1.
- 7alpha-hydroxycholest-4-en-3-one [cytosol] + Na+ [cytosol] → Na+ [extracellular] + 7alpha-hydroxycholest-4-en-3-one [extracellular]. Transport of 7Alpha-Hydroxycholest-4-En-3-One, Sodium Symport, encoded by SLC10A1.
- ATP [cytosol] + H2O [cytosol] + 7-Ketolithocholate [cytosol] → ADP [cytosol] + H+ [cytosol] + Pi [cytosol] + 7-Ketolithocholate [extracellular]. Transport of 7-Ketolithocholate, Active Transport, encoded by ABCB11 or ABCC3 or ABCC11.
- Na+ [extracellular] + 7-Ketolithocholate [extracellular] → Na+ [cytosol] + 7-Ketolithocholate [cytosol]. Transport of 7-Ketolithocholate, Sodium Symport (reversible), encoded by SLC10A1.
- Na+ [cytosol] + 7-Ketolithocholate [cytosol] → Na+ [extracellular] + 7-Ketolithocholate [extracellular]. Transport of 7-Ketolithocholate, Sodium Symport, encoded by SLC10A1.
- ethanol [extracellular] → ethanol [cytosol]. Ethanol Reversible Transport (EC 2.8.2.4), no gene assigned.
- ethanol [cytosol] → ethanol [extracellular]. Ethanol Reversible Transport (reversible) (EC 2.8.2.4), no gene assigned.
- H+ [extracellular] + phenylpyruvate [extracellular] → H+ [cytosol] + phenylpyruvate [cytosol]. Transport of Phenylpyruvate via Proton Symport, encoded by SLC16A7 or SLC16A3 or SLC16A1.
- H+ [cytosol] + phenylpyruvate [cytosol] → H+ [extracellular] + phenylpyruvate [extracellular]. Transport of Phenylpyruvate via Proton Symport (reversible), encoded by SLC16A7 or SLC16A3 or SLC16A1.
- methylamine [cytosol] → methylamine [extracellular]. Facilitated Diffusion via Aquaporin into Extracellular Space (EC 3.6.3.44), encoded by AQP8.
- H+ [cytosol] + methylamine [extracellular] → H+ [extracellular] + methylamine [cytosol]. Transport via Proton Antiport (Ammonium Transporter Rh Type C Or Type B) into Extracellular Space, encoded by RHBG or RHCG.
- H+ [extracellular] + methylamine [cytosol] → H+ [cytosol] + methylamine [extracellular]. Transport via Proton Antiport (Ammonium Transporter Rh Type C Or Type B) into Extracellular Space (reversible), encoded by RHBG or RHCG.
- methylamine [extracellular] → methylamine [cytosol]. Facilitated Diffusion via Aquaporin into Extracellular Space (reversible) (EC 3.6.3.44), encoded by AQP8.
- D-glucarate [extracellular] → D-glucarate [cytosol]. Transport by Glut-5 Transporter into Extracellular Space, encoded by SLC2A5.
- D-glucarate [cytosol] → D-glucarate [extracellular]. Transport by Glut-5 Transporter into Extracellular Space (reversible), encoded by SLC2A5.
- 2-hydroxyphenylacetate [cytosol] + H+ [cytosol] → H+ [extracellular] + 2-hydroxyphenylacetate [extracellular]. 2-Hydroxyphenylacetate Proton Symport, Cytosol (EC 3.6.3.44), encoded by SLC16A1.
- H+ [extracellular] + 2-hydroxyphenylacetate [extracellular] → 2-hydroxyphenylacetate [cytosol] + H+ [cytosol]. 2-Hydroxyphenylacetate Proton Symport, Cytosol (reversible) (EC 3.6.3.44), encoded by SLC16A1.
- N8-acetylspermidine [cytosol] → N8-acetylspermidine [extracellular]. N (8)-Acetylspermidinium Transport, Cytosol, encoded by SLC22A1.
- N8-acetylspermidine [extracellular] → N8-acetylspermidine [cytosol]. N (8)-Acetylspermidinium Transport, Cytosol (reversible), encoded by SLC22A1.
- H+ [extracellular] + 2-oxobutyrate [extracellular] → 2-oxobutyrate [cytosol] + H+ [cytosol]. Transport by Monocarboxylate Transporter-2 into Extracellular Space, encoded by SLC16A7.
- 2-oxobutyrate [cytosol] + H+ [cytosol] → H+ [extracellular] + 2-oxobutyrate [extracellular]. Transport by Monocarboxylate Transporter-2 into Extracellular Space (reversible), encoded by SLC16A7.
- H+ [cytosol] + tyramine [cytosol] → H+ [extracellular] + tyramine [extracellular]. Tyraminium Proton Symport, Cytosol (EC 3.6.3.44), encoded by SLC29A4.
- H+ [extracellular] + tyramine [extracellular] → H+ [cytosol] + tyramine [cytosol]. Tyraminium Proton Symport, Cytosol (reversible) (EC 3.6.3.44), encoded by SLC29A4.
- tyramine [cytosol] → tyramine [extracellular]. Tyraminium Transport, Cytosol (EC 3.6.3.44), encoded by SLC22A3 or SLC22A1.
- tyramine [extracellular] → tyramine [cytosol]. Tyraminium Transport, Cytosol (reversible) (EC 3.6.3.44), encoded by SLC22A3 or SLC22A1.
- H+ [cytosol] + tryptamine [cytosol] → H+ [extracellular] + tryptamine [extracellular]. Tryptaminium Transport, Cytosol, encoded by SLC29A4.
- H+ [extracellular] + tryptamine [extracellular] → H+ [cytosol] + tryptamine [cytosol]. Tryptaminium Transport, Cytosol (reversible), encoded by SLC29A4.
- H+ [cytosol] + N-methylsalsolinol [cytosol] → H+ [extracellular] + N-methylsalsolinol [extracellular]. Transport by Pmat Transporter into Extracellular Space (EC 3.6.3.44), encoded by SLC29A4.
- H+ [extracellular] + N-methylsalsolinol [extracellular] → H+ [cytosol] + N-methylsalsolinol [cytosol]. Transport by Pmat Transporter into Extracellular Space (reversible) (EC 3.6.3.44), encoded by SLC29A4.
- quinonoid dihydrobiopterin [extracellular] → quinonoid dihydrobiopterin [cytosol]. Transport by Ent1/Ent2 into Extracellular Space, encoded by SLC29A1 or SLC29A2.
- quinonoid dihydrobiopterin [cytosol] → quinonoid dihydrobiopterin [extracellular]. Transport by Ent1/Ent2 into Extracellular Space (reversible), encoded by SLC29A1 or SLC29A2.
- 1,3-diaminopropane [cytosol] → 1,3-diaminopropane [extracellular]. Facilitated Diffusion Through Uniport Octs Transporters into Extracellular Space, encoded by SLC22A3 or SLC22A1.
- 1,3-diaminopropane [extracellular] → 1,3-diaminopropane [cytosol]. Facilitated Diffusion Through Uniport Octs Transporters into Extracellular Space (reversible), encoded by SLC22A3 or SLC22A1.
- 3,4-dihydroxyphenylacetate [cytosol] → 3,4-dihydroxyphenylacetate [extracellular]. (3, 4-Dihydroxyphenyl)Acetate (Dopac) Transport, Cytosol, encoded by SLC22A8.
- 3,4-dihydroxyphenylacetate [extracellular] → 3,4-dihydroxyphenylacetate [cytosol]. (3, 4-Dihydroxyphenyl)Acetate (Dopac) Transport, Cytosol (reversible), encoded by SLC22A8.
- 3,4-dihydroxymandelate [cytosol] → 3,4-dihydroxymandelate [extracellular]. 3, 4-Dihydroxymandelate Transport, Cytosol, encoded by SLC22A8.
- 3,4-dihydroxymandelate [extracellular] → 3,4-dihydroxymandelate [cytosol]. 3, 4-Dihydroxymandelate Transport, Cytosol (reversible), encoded by SLC22A8.
- 5-methoxytryptophol [cytosol] → 5-methoxytryptophol [extracellular]. 5-Methoxytryptophol Transport, Cytosol, encoded by SLC22A8.
- 5-methoxytryptophol [extracellular] → 5-methoxytryptophol [cytosol]. 5-Methoxytryptophol Transport, Cytosol (reversible), encoded by SLC22A8.
- calcitriol [extracellular] → calcitriol [cytosol]. Transport As Vitamin D, encoded by NPC1L1 or SCARB1 or CD36.
- calcitriol [cytosol] → calcitriol [extracellular]. Assumed Passive Diffusion into Extracellular Space, no gene assigned.
- aminoacetone [extracellular] → aminoacetone [cytosol]. Assumed Passive Diffusion into Extracellular Space, no gene assigned.
- aminoacetone [cytosol] → aminoacetone [extracellular]. Assumed Passive Diffusion into Extracellular Space (reversible), no gene assigned.
- fructose-1,6-bisphosphate [cytosol] → fructose-1,6-bisphosphate [extracellular]. Transport to Extracellular Space, no gene assigned.
- fructose-1,6-bisphosphate [extracellular] → fructose-1,6-bisphosphate [cytosol]. Transport to Extracellular Space (reversible), no gene assigned.
- cocaine [extracellular] → cocaine [cytosol]. Transport of Cocaine, no gene assigned.
- cocaine [cytosol] → cocaine [extracellular]. Transport of Cocaine (reversible), no gene assigned.
- ATP [cytosol] + H2O [cytosol] + 4-S-Glutathionyl-5,6-Dihydroxyindoline [cytosol] → ADP [cytosol] + H+ [cytosol] + Pi [cytosol] + 4-S-Glutathionyl-5,6-Dihydroxyindoline [extracellular]. Transport of 4-S-Glutathionyl-5, 6-Dihydroxyindoline, no gene assigned.
- ADP [cytosol] + H+ [cytosol] + Pi [cytosol] + 4-S-Glutathionyl-5,6-Dihydroxyindoline [extracellular] → ATP [cytosol] + H2O [cytosol] + 4-S-Glutathionyl-5,6-Dihydroxyindoline [cytosol]. Transport of 4-S-Glutathionyl-5, 6-Dihydroxyindoline (reversible), no gene assigned.
- hyodeoxycholate [cytosol] → hyodeoxycholate [endoplasmic reticulum]. Bile salt transport (hyodeoxycholic acid), no gene assigned.
- hyodeoxycholate [endoplasmic reticulum] → hyodeoxycholate [cytosol]. Bile salt transport (hyodeoxycholic acid) (reversible), no gene assigned.
- 2-acetyl-1-alkyl-sn-glycero-3-phosphocholine [cytosol] → 2-acetyl-1-alkyl-sn-glycero-3-phosphocholine [extracellular]. HMR_7608, no gene assigned.
- 2-acetyl-1-alkyl-sn-glycero-3-phosphocholine [extracellular] → 2-acetyl-1-alkyl-sn-glycero-3-phosphocholine [cytosol]. (reversible), no gene assigned.
- 2-acetyl-1-alkyl-sn-glycero-3-phosphocholine + ATP + H2O → pmet_PAFABCt in the cytosol. Transport of 1-Alkyl 2-Acteylglycerol 3-Phosphocholine  (arm), encoded by ABCB4 or ATP8B1 or ATP8B2 or ABCA1 or ATP10A.
- chloride [extracellular] + 3 Na+ [extracellular] + isovalerylglycine [extracellular] → chloride [cytosol] + 3 Na+ [cytosol] + isovalerylglycine [cytosol]. Isovalerylglycine Transport, Extracellular (reversible), encoded by SLC6A5.
- lauric acid → pmet_HMR_0187 in the extracellular. (arm), encoded by SLC27A6 or FABP3 or SLC27A1 or CD36 or SLC27A3 or FABP2 or FABP1 or FABP7 or FABP5 or SLC27A4 or FABP6 or FABP4 or FABP9.
- ATP + H2O + lauric acid → pmet_HMR_0190 in the cytosol. (arm), encoded by CA12 or CA2 or CA9 or CA14 or CA6 or NAE1 or CA3 or ABCA1 or AP1G1 or CA4 or CA7 or CA5B or CA8 or CA13.
- lauric acid [cytosol] + 0.000231481 prot_O14975 [extracellular] → lauric acid [extracellular]. Transport of Laurate into Extracellular Space (No1), encoded by SLC27A2.
- lauric acid [extracellular] + 0.000231481 prot_O14975 [extracellular] → lauric acid [cytosol]. Transport of Laurate into Extracellular Space (reversible) (No1), encoded by SLC27A2.
- chloride [extracellular] + 0.00126263 prot_P13569 [extracellular] → chloride [cytosol]. Chloride Transport by Cftr (reversible) (No1), encoded by CFTR.